One subsystem of Path2Models BMID000000140468, a genome-scale metabolic model of Shigella sonnei (strain Ss046): 44 reactions and 13 genes.
The model assigns no subsystems; reactions are grouped by the KEGG pathway of their KEGG reaction, so a group may be only a fragment of its pathway. Arrows are two-way because the pipeline did not curate directions.

- H(+) + NADH(2-) + (2E)-Octadecenoyl-[acp] <-> Octadecanoyl-[acyl-carrier protein] + NAD(+) in the intracellular. R07765 (EC 1.3.1.93), encoded by SSON_1852. KEGG R07765.
- H(+) + NADH(2-) + trans-Hexadec-2-enoyl-[acp] <-> NAD(+) + palmitoyl-[acyl-carrier protein] in the intracellular. Hexadecanoyl-[acyl-carrier protein]:malonyl-CoA C-acyltransferase(decarboxylating, oxoacyl- and enoyl-reducing) (EC 1.3.1.9, 2.3.1.86), encoded by SSON_1852. KEGG R04969.
- CO(2) + 3-Oxostearoyl-[acp] + holo-[acyl-carrier protein] <-> carboxyacetyl-[acyl-carrier protein] + palmitoyl-[acyl-carrier protein] in the intracellular. R07762 (EC 2.3.1.179, 2.3.1.199, 2.3.1.41), encoded by SSON_1115 or SSON_2381. KEGG R07762.
- H(+) + trans-Hexadec-2-enoyl-[acp] + NADPH <-> NADP(+) + palmitoyl-[acyl-carrier protein] in the intracellular. Hexadecanoyl-[acyl-carrier protein:malonyl-CoA C-acyltransferase(decarboxylating, oxoacyl- and enoyl-reducing and thioester-hydrolysing) (EC 1.3.1.10, 2.3.1.85), encoded by SSON_1852. KEGG R04970.
- H(+) + 3-Oxostearoyl-[acp] + NADPH <-> 3-Hydroxyoctadecanoyl-[acp] + NADP(+) in the intracellular. R07763 (EC 1.1.1.100), encoded by SSON_1113. KEGG R07763.
- H2O + (2E)-Octadecenoyl-[acp] <-> 3-Hydroxyoctadecanoyl-[acp] in the intracellular. R07764 (EC 4.2.1.134), encoded by SSON_0192. KEGG R07764.
- H(+) + 3-oxopalmitoyl-[acyl-carrier protein] + NADPH <-> (3R)-3-Hydroxypalmitoyl-[acyl-carrier protein] + NADP(+) in the intracellular. (3R)-3-Hydroxypalmitoyl-[acyl-carrier-protein]:NADP+ oxidoreductase (EC 1.1.1.100, 2.3.1.85, 2.3.1.86), encoded by SSON_1113. KEGG R04543.
- H2O + trans-Hexadec-2-enoyl-[acp] <-> (3R)-3-Hydroxypalmitoyl-[acyl-carrier protein] in the intracellular. (3R)-3-Hydroxypalmitoyl-[acyl-carrier-protein] hydro-lyase (EC 2.3.1.85, 2.3.1.86, 4.2.1.59, 4.2.1.61), encoded by SSON_0192 or SSON_0958. KEGG R04544.
- H(+) + 3-Oxotetradecanoyl-[acp] + NADPH <-> (3R)-3-Hydroxytetradecanoyl-[acyl-carrier protein] + NADP(+) in the intracellular. (3R)-3-Hydroxytetradecanoyl-[acyl-carrier-protein]:NADP+ oxidoreductase (EC 1.1.1.100, 2.3.1.85, 2.3.1.86), encoded by SSON_1113. KEGG R04566.
- H2O + trans-Tetradec-2-enoyl-[acp] <-> (3R)-3-Hydroxytetradecanoyl-[acyl-carrier protein] in the intracellular. (3R)-3-Hydroxypalmitoyl-[acyl-carrier-protein] hydro-lyase (EC 2.3.1.85, 2.3.1.86, 4.2.1.59, 4.2.1.61), encoded by SSON_0192 or SSON_0958. KEGG R04568.
- H(+) + 3-Oxododecanoyl-[acp] + NADPH <-> (R)-3-Hydroxydodecanoyl-[acp] + NADP(+) in the intracellular. (3R)-3-Hydroxydodecanoyl-[acyl-carrier-protein]:NADP+ oxidoreductase (EC 1.1.1.100, 2.3.1.85, 2.3.1.86), encoded by SSON_1113. KEGG R04964.
- H2O + trans-Dodec-2-enoyl-[acp] <-> (R)-3-Hydroxydodecanoyl-[acp] in the intracellular. (3R)-3-Hydroxybutanoyl-[acyl-carrier-protein] hydro-lyase (EC 2.3.1.85, 2.3.1.86, 4.2.1.58, 4.2.1.59, 4.2.1.60, 4.2.1.61), encoded by SSON_0192 or SSON_0958. KEGG R04965.
- H(+) + 3-Oxodecanoyl-[acp] + NADPH <-> (3R)-3-Hydroxydecanoyl-[acyl-carrier protein] + NADP(+) in the intracellular. (3R)-3-Hydroxydecanoyl-[acyl-carrier-protein]:NADP+ oxidoreductase (EC 1.1.1.100, 2.3.1.85, 2.3.1.86), encoded by SSON_1113. KEGG R04534.
- H2O + trans-Dec-2-enoyl-[acp] <-> (3R)-3-Hydroxydecanoyl-[acyl-carrier protein] in the intracellular. (3R)-3-Hydroxybutanoyl-[acyl-carrier-protein] hydro-lyase (EC 2.3.1.85, 2.3.1.86, 4.2.1.58, 4.2.1.59, 4.2.1.60, 4.2.1.61), encoded by SSON_0192 or SSON_0958. KEGG R04535.
- H(+) + 3-Oxooctanoyl-[acp] + NADPH <-> (3R)-3-Hydroxyoctanoyl-[acyl-carrier protein] + NADP(+) in the intracellular. (3R)-3-Hydroxyoctanoyl-[acyl-carrier-protein]:NADP+ oxidoreductase (EC 1.1.1.100, 2.3.1.85, 2.3.1.86), encoded by SSON_1113. KEGG R04536.
- H2O + trans-Oct-2-enoyl-[acp] <-> (3R)-3-Hydroxyoctanoyl-[acyl-carrier protein] in the intracellular. (3R)-3-Hydroxybutanoyl-[acyl-carrier-protein] hydro-lyase (EC 2.3.1.85, 2.3.1.86, 4.2.1.58, 4.2.1.59, 4.2.1.61), encoded by SSON_0192 or SSON_0958. KEGG R04537.
- H(+) + 3-Oxohexanoyl-[acp] + NADPH <-> (R)-3-Hydroxyhexanoyl-[acp] + NADP(+) in the intracellular. (3R)-3-Hydroxyhexanoyl-[acyl-carrier-protein]:NADP+ oxidoreductase (EC 1.1.1.100, 2.3.1.85, 2.3.1.86), encoded by SSON_1113. KEGG R04953.
- H2O + trans-Hex-2-enoyl-[acp] <-> (R)-3-Hydroxyhexanoyl-[acp] in the intracellular. (3R)-3-Hydroxybutanoyl-[acyl-carrier-protein] hydro-lyase (EC 2.3.1.85, 2.3.1.86, 4.2.1.58, 4.2.1.59), encoded by SSON_0192 or SSON_0958. KEGG R04954.
- H(+) + acetoacetyl-[acyl-carrier protein] + NADPH <-> NADP(+) + (3R)-3-Hydroxybutanoyl-[acyl-carrier protein] in the intracellular. (3R)-3-Hydroxybutanoyl-[acyl-carrier protein]:NADP+ oxidoreductase (EC 1.1.1.100, 2.3.1.85, 2.3.1.86), encoded by SSON_1113. KEGG R04533.
- H2O + But-2-enoyl-[acyl-carrier protein] <-> (3R)-3-Hydroxybutanoyl-[acyl-carrier protein] in the intracellular. (3R)-3-Hydroxybutanoyl-[acyl-carrier-protein] hydro-lyase (EC 4.2.1.58, 4.2.1.59), encoded by SSON_0192 or SSON_0958. KEGG R04428.
- H(+) + trans-Tetradec-2-enoyl-[acp] + NADPH <-> NADP(+) + myristoyl-[acyl-carrier protein] in the intracellular. Tetradecanoyl-[acyl-carrier protein]:malonyl-CoA C-acyltransferase(decarboxylating, oxoacyl- and enoyl-reducing and thioester-hydrolysing) (EC 1.3.1.10, 2.3.1.85), encoded by SSON_1852. KEGG R04967.
- CO(2) + 3-oxopalmitoyl-[acyl-carrier protein] + holo-[acyl-carrier protein] <-> carboxyacetyl-[acyl-carrier protein] + myristoyl-[acyl-carrier protein] in the intracellular. Tetradecanoyl-[acyl-carrier protein]:malonyl-[acyl-carrier-protein] C-acyltransferase (decarboxylating) (EC 2.3.1.179, 2.3.1.180, 2.3.1.41, 2.3.1.85, 2.3.1.86), encoded by SSON_1115 or SSON_2381. KEGG R04968.
- acetyl-[acyl-carrier protein] + carboxyacetyl-[acyl-carrier protein] <-> acetoacetyl-[acyl-carrier protein] + CO(2) + holo-[acyl-carrier protein] in the intracellular. Acyl-[acyl-carrier-protein]:malonyl-[acyl-carrier-protein] C-acyltransferase (decarboxylating) (EC 2.3.1.179, 2.3.1.180, 2.3.1.41, 2.3.1.85, 2.3.1.86), encoded by SSON_1111 or SSON_2381 or SSON_1115. KEGG R04355.
- CoA + acetyl-[acyl-carrier protein] <-> acetyl-CoA(4-) + holo-[acyl-carrier protein] in the intracellular. acetyl-CoA:[acyl-carrier-protein] S-acetyltransferase (EC 2.3.1.179, 2.3.1.180, 2.3.1.38, 2.3.1.41, 2.3.1.85, 2.3.1.86), encoded by SSON_1111. KEGG R01624.
- CO(2) + 3-Oxotetradecanoyl-[acp] + holo-[acyl-carrier protein] <-> carboxyacetyl-[acyl-carrier protein] + a dodecanoyl-[acp] in the intracellular. dodecanoyl-[acyl-carrier-protein]:malonyl-[acyl-carrier-protein] C-acyltransferase (decarboxylating) (EC 2.3.1.179, 2.3.1.180, 2.3.1.41, 2.3.1.85, 2.3.1.86), encoded by SSON_1115 or SSON_2381. KEGG R04726.
- H(+) + NADH(2-) + trans-Dodec-2-enoyl-[acp] <-> a dodecanoyl-[acp] + NAD(+) in the intracellular. Dodecanoyl-[acyl-carrier protein]:malonyl-CoA C-acyltransferase(decarboxylating, oxoacyl- and enoyl-reducing) (EC 1.3.1.9, 2.3.1.86), encoded by SSON_1852. KEGG R04724.
- H(+) + trans-Dodec-2-enoyl-[acp] + NADPH <-> NADP(+) + a dodecanoyl-[acp] in the intracellular. Dodecanoyl-[acyl-carrier protein]: malonyl-CoA C-acyltransferase(decarboxylating, oxoacyl- and enoyl-reducing and thioester-hydrolysing) (EC 1.3.1.10, 2.3.1.85), encoded by SSON_1852. KEGG R04725.
- H2O + a dodecanoyl-[acp] <-> H(+) + laurate + holo-[acyl-carrier protein] in the intracellular. Dodecanoyl-[acyl-carrier-protein] hydrolase (EC 3.1.2.14, 3.1.2.21), no gene assigned. KEGG R04014.
- CO(2) + 3-Oxododecanoyl-[acp] + holo-[acyl-carrier protein] <-> decanoyl-[acyl-carrier protein] + carboxyacetyl-[acyl-carrier protein] in the intracellular. Decanoyl-[acyl-carrier protein]:malonyl-[acyl-carrier-protein] C-acyltransferase (decarboxylating) (EC 2.3.1.179, 2.3.1.180, 2.3.1.41, 2.3.1.85, 2.3.1.86), encoded by SSON_1115 or SSON_2381. KEGG R04963.
- H(+) + NADH(2-) + trans-Dec-2-enoyl-[acp] <-> decanoyl-[acyl-carrier protein] + NAD(+) in the intracellular. Decanoyl-[acyl-carrier protein]:malonyl-CoA C-acyltransferase(decarboxylating, oxoacyl- and enoyl-reducing) (EC 1.3.1.9, 2.3.1.86), encoded by SSON_1852. KEGG R04961.
- H(+) + trans-Dec-2-enoyl-[acp] + NADPH <-> decanoyl-[acyl-carrier protein] + NADP(+) in the intracellular. Decanoyl-[acyl-carrier protein]:malonyl-CoA C-acyltransferase(decarboxylating, oxoacyl- and enoyl-reducing and thioester-hydrolysing) (EC 1.3.1.10, 2.3.1.85), encoded by SSON_1852. KEGG R04962.
- H(+) + trans-Oct-2-enoyl-[acp] + NADPH <-> NADP(+) + octanoyl-[acyl-carrier protein] in the intracellular. Octanoyl-[acyl-carrier protein]:malonyl-CoA C-acyltransferase(decarboxylating, oxoacyl- and enoyl-reducing and thioester-hydrolysing) (EC 1.3.1.10, 2.3.1.85), encoded by SSON_1852. KEGG R04959.
- H(+) + trans-Hex-2-enoyl-[acp] + NADPH <-> Hexanoyl-[acp] + NADP(+) in the intracellular. Hexanoyl-[acyl-carrier protein]:oxoacyl- and enoyl-reducing and thioester-hydrolysing) (EC 1.3.1.10, 2.3.1.85), encoded by SSON_1852. KEGG R04956.
- CO(2) + 3-Oxooctanoyl-[acp] + holo-[acyl-carrier protein] <-> carboxyacetyl-[acyl-carrier protein] + Hexanoyl-[acp] in the intracellular. hexanoyl-[acyl-carrier protein]:malonyl-[acyl-carrier-protein] C-acyltransferase (decarboxylating) (EC 2.3.1.179, 2.3.1.180, 2.3.1.41, 2.3.1.85, 2.3.1.86), encoded by SSON_1115 or SSON_2381. KEGG R04957.
- H(+) + NADH(2-) + trans-Hex-2-enoyl-[acp] <-> Hexanoyl-[acp] + NAD(+) in the intracellular. Hexanoyl-[acyl-carrier protein]:malonyl-CoA C-acyltransferase(decarboxylating, oxoacyl- and enoyl-reducing) (EC 1.3.1.9, 2.3.1.86), encoded by SSON_1852. KEGG R04955.
- H(+) + NADH(2-) + trans-Tetradec-2-enoyl-[acp] <-> myristoyl-[acyl-carrier protein] + NAD(+) in the intracellular. Tetradecanoyl-[acyl-carrier protein]:malonyl-CoA C-acyltransferase(decarboxylating, oxoacyl- and enoyl-reducing) (EC 1.3.1.9, 2.3.1.86), encoded by SSON_1852. KEGG R04966.
- H(+) + NADH(2-) + trans-Oct-2-enoyl-[acp] <-> NAD(+) + octanoyl-[acyl-carrier protein] in the intracellular. Octanoyl-[acyl-carrier protein]:malonyl-CoA C-acyltransferase(decarboxylating, oxoacyl- and enoyl-reducing) (EC 1.3.1.9, 2.3.1.86), encoded by SSON_1852. KEGG R04958.
- H(+) + NADH(2-) + But-2-enoyl-[acyl-carrier protein] <-> Butyryl-[acp] + NAD(+) in the intracellular. Butyryl-[acyl-carrier protein]:malonyl-CoA C-acyltransferase(decarboxylating, oxoacyl- and enoyl-reducing) (EC 1.3.1.9, 2.3.1.86), encoded by SSON_1852. KEGG R04429.
- CO(2) + 3-Oxohexanoyl-[acp] + holo-[acyl-carrier protein] <-> carboxyacetyl-[acyl-carrier protein] + Butyryl-[acp] in the intracellular. butyryl-[acyl-carrier protein]:malonyl-[acyl-carrier-protein] C-acyltransferase (decarboxylating) (EC 2.3.1.179, 2.3.1.180, 2.3.1.41, 2.3.1.85, 2.3.1.86), encoded by SSON_1115 or SSON_2381. KEGG R04952.
- H(+) + But-2-enoyl-[acyl-carrier protein] + NADPH <-> Butyryl-[acp] + NADP(+) in the intracellular. Butyryl-[acyl-carrier protein]:malonyl-CoA C-acyltransferase(decarboxylating, oxoacyl- and enoyl-reducing and thioester-hydrolysing) (EC 1.3.1.10), encoded by SSON_1852. KEGG R04430.
- CO(2) + 3-Oxodecanoyl-[acp] + holo-[acyl-carrier protein] <-> carboxyacetyl-[acyl-carrier protein] + octanoyl-[acyl-carrier protein] in the intracellular. Octanoyl-[acyl-carrier protein]:malonyl-[acyl-carrier-protein] C-acyltransferase (decarboxylating) (EC 2.3.1.179, 2.3.1.180, 2.3.1.41, 2.3.1.85, 2.3.1.86), encoded by SSON_1115 or SSON_2381. KEGG R04960.
- CoA + carboxyacetyl-[acyl-carrier protein] <-> malonyl-CoA(5-) + holo-[acyl-carrier protein] in the intracellular. Malonyl-CoA:[acyl-carrier-protein] S-malonyltransferase (EC 2.3.1.0, 2.3.1.39, 2.3.1.85, 2.3.1.86), encoded by SSON_1112. KEGG R01626.
- H(+) + malonyl-CoA(5-) + ADP + phosphate <-> acetyl-CoA(4-) + ATP + bicarbonate in the intracellular. Acetyl-CoA:carbon-dioxide ligase (ADP-forming) (EC 6.4.1.2), encoded by SSON_0197 or SSON_2374 or SSON_3396 or SSON_3397. KEGG R00742.
- diphosphate(3-) + AMP + palmitoyl-CoA <-> palmitate + CoA + ATP in the intracellular. Palmitate:CoA ligase (AMP-forming) (EC 6.2.1.12, 6.2.1.3), encoded by SSON_1356. KEGG R01280.

Genes: SSON_1852, SSON_0192, SSON_1115, SSON_2381, SSON_1113, SSON_1111, SSON_0958, SSON_1112, SSON_1356, SSON_0197, SSON_2374, SSON_3396, SSON_3397

Subsystem: Fatty acid biosynthesis